KBase model GCF_000236705.1: Reactions with no subsystem (part 1 of 2)
Organism: Owenweeksia hongkongensis DSM 17368
193 reactions and 188 genes.

1. anteisoheptadecanoyl-lipoteichoic acid synthesis (n=24), linked, N-acetylglucosamine substituted (rxn10311_c0), EC 2.7.8.-
   24 UDP-N-acetylglucosamine + Anteisoheptadecanoyllipoteichoic acid (n=24), linked, unsubstituted <=> 24 UDP + Anteisoheptadecanoyllipoteichoic acid (n=24), linked, N-acetyl-D-glucosamine  (cytosol)
   Genes: OWEHO_RS16365

2. citrate hydroxymutase (rxn00973_c0), EC 4.2.1.3
   Citrate <=> Isocitrate  (cytosol)
   Genes: OWEHO_RS06415 and OWEHO_RS06420

3. [Acyl-carrier-protein] acetyltransferase (rxn05457_c0)
   CoA + Myristoyl-ACP <=> Myristoyl-CoA + ACP  (cytosol)
   Genes: OWEHO_RS09205

4. myristoyl-glycerol-3-phosphate O-acyltransferase (rxn10203_c0), EC 2.3.1.15
   Glycerol-3-phosphate + Myristoyl-CoA => CoA + 1-tetradecanoyl-sn-glycerol 3-phosphate  (cytosol)
   Genes: OWEHO_RS06445 and OWEHO_RS10820

5. myristoyl-1-acylglycerol-3-phosphate O-acyltransferase (rxn10212_c0), EC 2.3.1.51
   H+ + Myristoyl-CoA + 1-tetradecanoyl-sn-glycerol 3-phosphate => CoA + 1,2-ditetradecanoyl-sn-glycerol 3-phosphate  (cytosol)
   Genes: OWEHO_RS10780 and OWEHO_RS00850 and OWEHO_RS05960

6. stearyl-ACP:[acyl-carrier-protein] transferase (rxn05459_c0), EC 2.3.1.3
   CoA + H+ + Octodecanoyl-ACP <=> strcoa + ACP  (cytosol)
   Genes: OWEHO_RS09205

7. stearoyl-1-acylglycerol-3-phosphate O-acyltransferase (rxn10213_c0), EC 2.3.1.51
   H+ + strcoa + 1-octadecanoyl-sn-glycerol 3-phosphate => CoA + 1,2-dioctadecanoyl-sn-glycerol 3-phosphate  (cytosol)
   Genes: OWEHO_RS10780 and OWEHO_RS00850 and OWEHO_RS05960

8. 13-methyl-tetra-decanoyl-ACP:[acyl-carrier-protein] transferase (rxn05453_c0), EC 2.3.1.0
   CoA + 2 H+ + 13-methyl-tetra-decanoyl-ACP <=> fa3coa + ACP  (cytosol)
   Genes: OWEHO_RS09205

9. isopentadecanoyl-glycerol-3-phosphate O-acyltransferase (rxn10208_c0), EC 2.3.1.15
   Glycerol-3-phosphate + fa3coa => CoA + 1-isopentadecanoyl-sn-glycerol 3-phosphate  (cytosol)
   Genes: OWEHO_RS06445 and OWEHO_RS10820

10. isopentadecanoyl-1-acylglycerol-3-phosphate O-acyltransferase (rxn10217_c0), EC 2.3.1.51
   fa3coa + 1-isopentadecanoyl-sn-glycerol 3-phosphate => CoA + H+ + 1,2-diisopentadecanoyl-sn-glycerol 3-phosphate  (cytosol)
   Genes: OWEHO_RS10780 and OWEHO_RS00850 and OWEHO_RS05960

11. isopentadecanoyl-Diacylglycerol kinase (rxn10256_c0), EC 2.7.1.107
   ATP + 1,2-Diisopentadecanoyl-sn-glycerol <=> ADP + 1,2-diisopentadecanoyl-sn-glycerol 3-phosphate  (cytosol)
   Genes: OWEHO_RS00470

12. isopentadecanoyl-phosphatidate cytidylyltransferase (rxn10223_c0), EC 2.7.7.41
   CTP + 1,2-diisopentadecanoyl-sn-glycerol 3-phosphate <=> PPi + H+ + CDP-1,2-diisopentadecanoylglycerol  (cytosol)
   Genes: OWEHO_RS07720

13. isopentadecanoyl-CDPdiacylglycerol-serine O-phosphatidyltransferase (rxn10229_c0), EC 2.7.8.8
   L-Serine + CDP-1,2-diisopentadecanoylglycerol => CMP + 2 H+ + Diisopentadecanoylphosphatidylserine  (cytosol)
   Genes: OWEHO_RS08045

14. isopentadecanoyl-phosphatidylserine decarboxylase (rxn10235_c0), EC 4.1.1.65
   2 H+ + Diisopentadecanoylphosphatidylserine <=> CO2 + Diisopentadecanoylphosphatidylethanolamine  (cytosol)
   Genes: OWEHO_RS07725

15. 2-methylbutanoyl-CoA:[acyl-carrier-protein] transferase (rxn05358_c0), EC 2.3.1.0
   2-Methylbutyryl-CoA + ACP <=> CoA + H+ + 2-methylbutyryl-ACP  (cytosol)
   Genes: OWEHO_RS09205

16. 4-methyl-3-oxo-hexanoyl-ACP:malonyl-[acyl-carrier-protein] C-acyltransferase (decarboxylating) (rxn05359_c0), EC 2.3.1.0
   Malonyl-acyl-carrierprotein- + 2-methylbutyryl-ACP => CO2 + ACP + 4-methyl-3-oxo-hexanoyl-ACP  (cytosol)
   Genes: OWEHO_RS06015 and OWEHO_RS10815 and OWEHO_RS04355 and OWEHO_RS11640 and OWEHO_RS02735 and OWEHO_RS06730 and OWEHO_RS06000

17. 2-methylpropionyl-CoA:[acyl-carrier-protein] transferase (rxn05408_c0), EC 2.3.1.0
   Isobutyryl-CoA + ACP <=> CoA + H+ + isobutyryl-ACP  (cytosol)
   Genes: OWEHO_RS09205

18. 2-methylpropionyl-ACP:malonyl-[acyl-carrier-protein] C-acyltransferase (decarboxylating) (rxn05409_c0), EC 2.3.1.0
   Malonyl-acyl-carrierprotein- + isobutyryl-ACP => CO2 + ACP + 4-methyl-3-oxo-pentanoyl-ACP  (cytosol)
   Genes: OWEHO_RS06015 and OWEHO_RS10815 and OWEHO_RS04355 and OWEHO_RS11640 and OWEHO_RS02735 and OWEHO_RS06730 and OWEHO_RS06000

19. 14-methyl-hexa-decanoyl-ACP:[acyl-carrier-protein] transferase (rxn05452_c0), EC 2.3.1.0
   CoA + 2 H+ + 14-methyl-hexa-decanoyl-ACP <=> fa12coa + ACP  (cytosol)
   Genes: OWEHO_RS09205

20. anteisoheptadecanoyl-1-acylglycerol-3-phosphate O-acyltransferase (rxn10215_c0), EC 2.3.1.51
   fa12coa + 1-anteisoheptadecanoyl-sn-glycerol 3-phosphate => CoA + H+ + 1,2-dianteisoheptadecanoyl-sn-glycerol 3-phosphate  (cytosol)
   Genes: OWEHO_RS10780 and OWEHO_RS00850 and OWEHO_RS05960

21. anteisoheptadecanoyl-Diacylglycerol kinase (rxn10254_c0), EC 2.7.1.107
   ATP + 1,2-Dianteisoheptadecanoyl-sn-glycerol <=> ADP + 1,2-dianteisoheptadecanoyl-sn-glycerol 3-phosphate  (cytosol)
   Genes: OWEHO_RS00470

22. anteisoheptadecanoyl-phosphatidate cytidylyltransferase (rxn10221_c0), EC 2.7.7.41
   CTP + 1,2-dianteisoheptadecanoyl-sn-glycerol 3-phosphate <=> PPi + H+ + CDP-1,2-dianteisoheptadecanoylglycerol  (cytosol)
   Genes: OWEHO_RS07720

23. anteisoheptadecanoyl-CDPdiacylglycerol-serine O-phosphatidyltransferase (rxn10227_c0), EC 2.7.8.8
   L-Serine + CDP-1,2-dianteisoheptadecanoylglycerol => CMP + 2 H+ + Dianteisoheptadecanoylphosphatidylserine  (cytosol)
   Genes: OWEHO_RS08045

24. anteisoheptadecanoyl-phosphatidylserine decarboxylase (rxn10233_c0), EC 4.1.1.65
   2 H+ + Dianteisoheptadecanoylphosphatidylserine <=> CO2 + Dianteisoheptadecanoylphosphatidylethanolamine  (cytosol)
   Genes: OWEHO_RS07725

25. GramNegativeBiomass auto biomass (bio1_biomass)
   35.5403 H2O + 40.1102 ATP + 0.00309647 NAD + 0.00309647 NADP + 0.00309647 CoA + 0.00309647 FAD + 0.00309647 Pyridoxal phosphate + 0.00309647 S-Adenosyl-L-methionine + 0.219088 L-Glutamate + 0.00309647 Heme + 0.00309647 Mn2+ + 0.50987 Glycine + 0.00309647 Zn2+ + 0.427934 L-Alanine + 0.135407 GTP + 0.285438 L-Lysine + 0.200831 L-Aspartate + 0.00309647 GSH + 0.00309647 Sulfate + 0.246697 L-Arginine + 0.0841036 CTP + 0.219088 L-Glutamine + 0.179456 L-Serine + 0.00309647 TPP + 0.00309647 Cu2+ + 0.127801 L-Methionine + 0.0908319 UTP + 0.00309647 Ca2+ + 0.0472019 L-Tryptophan + 0.154519 L-Phenylalanine + 0.120677 L-Tyrosine + 0.0761465 L-Cysteine + 0.00309647 Tetrahydrofolate + 0.00309647 Cl- + 0.375389 L-Leucine + 0.0191627 dATP + 0.00309647 Putrescine + 0.0792636 L-Histidine + 0.184355 L-Proline + 0.200831 L-Asparagine + 0.00309647 Co2+ + 0.352233 L-Valine + 0.211073 L-Threonine + 0.00309647 Calomide + 0.00309647 10-Formyltetrahydrofolate + 0.00309647 K+ + 0.00309647 Riboflavin + 0.0128819 dGTP + 0.00309647 Mg + 0.00309647 Spermidine + 0.241799 L-Isoleucine + 0.00309647 5-Methyltetrahydrofolate + 0.0128819 dCTP + 0.0191627 TTP + 0.00309647 Siroheme + 0.0250106 Bactoprenyl diphosphate + 0.00309647 Fe2+ + 0.00309647 fe3 + 0.00309647 ACP + 0.00309647 2-Demethylmenaquinone 8 + 0.0250106 core oligosaccharide lipid A + 0.00309647 Menaquinone 8 + 0.010648 phosphatidylethanolamine dioctadecanoyl + 0.010648 Phosphatidylglycerol dioctadecanoyl + 0.00309647 Ubiquinone-8 + 0.0250106 Peptidoglycan polymer (n subunits) + 0.010648 Diisoheptadecanoylphosphatidylethanolamine + 0.010648 Dianteisoheptadecanoylphosphatidylethanolamine + 0.010648 Diisoheptadecanoylphosphatidylglycerol + 0.010648 Dianteisoheptadecanoylphosphatidylglycerol + 0.010648 Stearoylcardiolipin (B. subtilis) + 0.010648 Isoheptadecanoylcardiolipin (B. subtilis) + 0.010648 Anteisoheptadecanoylcardiolipin (B. subtilis) + Protein biosynthesis + DNA replication + RNA transcription => 40 ADP + 39.9969 Phosphate + 0.484607 PPi + 40 H+ + 0.00309647 Dimethylbenzimidazole + 0.00309647 Cobinamide + Biomass + 0.00309647 apo-ACP + 0.0250106 Peptidoglycan polymer (n-1 subunits)  (cytosol)

26. Teichoic acid (glucose substituted) export (rxn10195_c0), EC 3.6.3.40
   Prenol-45n teichoic acid-glucose substituted + Peptidoglycan polymer (n-1 subunits) <=> H+ + Undecaprenylphosphate + glycerol teichoic acid (n=45), linked, glucose substituted  (cytosol)
   Genes: OWEHO_RS08535 and OWEHO_RS14950

27. Teichoic acid (unsubstituted) export (rxn10194_c0), EC 3.6.3.40
   Prenol-45n teichoic acid + Peptidoglycan polymer (n-1 subunits) <=> H+ + Undecaprenylphosphate + glycerol teichoic acid (n=45), linked, unsubstituted  (cytosol)
   Genes: OWEHO_RS08535 and OWEHO_RS14950

28. Teichoic acid (D-alanine substituted) export (rxn10196_c0), EC 3.6.3.40
   Prenol-45n teichoic acid-alanine substituted + Peptidoglycan polymer (n-1 subunits) <=> H+ + Undecaprenylphosphate + glycerol teichoic acid (n=45), linked, D-ala substituted  (cytosol)
   Genes: OWEHO_RS08535 and OWEHO_RS14950

29. Peptidoglycan subunit synthesis (rxn10199_c0)
   Undecaprenyl-diphospho-N-acetylmuramoyl--N-acetylglucosamine-L-ala-D-glu-meso-2-6-diaminopimeloyl-D-ala-D-ala + Peptidoglycan polymer (n-1 subunits) <=> Bactoprenyl diphosphate + Peptidoglycan polymer (n subunits)  (cytosol)
   Genes: OWEHO_RS06280

30. anteisoheptadecanoyl-CDPdiacylglycerol:sn-glycerol-3-phosphate 3-phosphatidyltransferase (rxn10260_c0), EC 2.7.8.5
   Glycerol-3-phosphate + CDP-1,2-dianteisoheptadecanoylglycerol => CMP + Dianteisoheptadecanoylphosphatidylglycerophosphate  (cytosol)

31. anteisoheptadecanoyl-Phosphatidylglycerophosphate phosphohydrolase (rxn10266_c0), EC 3.1.3.27
   H2O + Dianteisoheptadecanoylphosphatidylglycerophosphate => Phosphate + H+ + Dianteisoheptadecanoylphosphatidylglycerol  (cytosol)

32. anteisoheptadecanoyl-cardiolipin synthase (rxn10338_c0)
   2 Dianteisoheptadecanoylphosphatidylglycerol => Glycerol + Anteisoheptadecanoylcardiolipin (B. subtilis)  (cytosol)

33. anteisoheptadecanoyl-glycerol-3-phosphate O-acyltransferase (rxn10206_c0), EC 2.3.1.15
   Glycerol-3-phosphate + fa12coa => CoA + 1-anteisoheptadecanoyl-sn-glycerol 3-phosphate  (cytosol)
   Genes: OWEHO_RS06445 and OWEHO_RS10820

34. 12-methyl-tetra-decanoyl-ACP:[acyl-carrier-protein] transferase (rxn05451_c0), EC 2.3.1.0
   CoA + 2 H+ + 12-methyl-tetra-decanoyl-ACP <=> fa4coa + ACP  (cytosol)
   Genes: OWEHO_RS09205

35. anteisopentadecanoyl-glycerol-3-phosphate O-acyltransferase (rxn10209_c0), EC 2.3.1.15
   Glycerol-3-phosphate + fa4coa => CoA + 1-anteisopentadecanoyl-sn-glycerol 3-phosphate  (cytosol)
   Genes: OWEHO_RS06445 and OWEHO_RS10820

36. anteisopentadecanoyl-1-acylglycerol-3-phosphate O-acyltransferase (rxn10218_c0), EC 2.3.1.51
   fa4coa + 1-anteisopentadecanoyl-sn-glycerol 3-phosphate => CoA + H+ + 1,2-dianteisopentadecanoyl-sn-glycerol 3-phosphate  (cytosol)
   Genes: OWEHO_RS10780 and OWEHO_RS00850 and OWEHO_RS05960

37. anteisopentadecanoyl-phosphatidate cytidylyltransferase (rxn10224_c0), EC 2.7.7.41
   CTP + 1,2-dianteisopentadecanoyl-sn-glycerol 3-phosphate <=> PPi + H+ + CDP-1,2-dianteisopentadecanoylglycerol  (cytosol)
   Genes: OWEHO_RS07720

38. anteisopentadecanoyl-CDPdiacylglycerol-serine O-phosphatidyltransferase (rxn10230_c0), EC 2.7.8.8
   L-Serine + CDP-1,2-dianteisopentadecanoylglycerol => CMP + 2 H+ + Dianteisopentadecanoylphosphatidylserine  (cytosol)
   Genes: OWEHO_RS08045

39. anteisopentadecanoyl-phosphatidylserine decarboxylase (rxn10236_c0), EC 4.1.1.65
   2 H+ + Dianteisopentadecanoylphosphatidylserine <=> CO2 + Dianteisopentadecanoylphosphatidylethanolamine  (cytosol)
   Genes: OWEHO_RS07725

40. anteisopentadecanoyl-Diacylglycerol kinase (rxn10257_c0), EC 2.7.1.107
   ATP + 1,2-Dianteisopentadecanoyl-sn-glycerol <=> ADP + 1,2-dianteisopentadecanoyl-sn-glycerol 3-phosphate  (cytosol)
   Genes: OWEHO_RS00470

41. 12-methyl-tridecanoyl-ACP:[acyl-carrier-protein] transferase (rxn05455_c0), EC 2.3.1.0
   CoA + 2 H+ + 12-methyl-tridecanoyl-ACP <=> fa1coa + ACP  (cytosol)
   Genes: OWEHO_RS09205

42. isotetradecanoyl-1-acylglycerol-3-phosphate O-acyltransferase (rxn10216_c0), EC 2.3.1.51
   fa1coa + 1-isotetradecanoyl-sn-glycerol 3-phosphate => CoA + H+ + 1,2-diisotetradecanoyl-sn-glycerol 3-phosphate  (cytosol)
   Genes: OWEHO_RS10780 and OWEHO_RS00850 and OWEHO_RS05960

43. isotetradecanoyl-phosphatidate cytidylyltransferase (rxn10222_c0), EC 2.7.7.41
   CTP + 1,2-diisotetradecanoyl-sn-glycerol 3-phosphate <=> PPi + H+ + CDP-1,2-diisotetradecanoylglycerol  (cytosol)
   Genes: OWEHO_RS07720

44. isotetradecanoyl-CDPdiacylglycerol-serine O-phosphatidyltransferase (rxn10228_c0), EC 2.7.8.8
   L-Serine + CDP-1,2-diisotetradecanoylglycerol => CMP + 2 H+ + Diisotetradecanoylphosphatidylserine  (cytosol)
   Genes: OWEHO_RS08045

45. isotetradecanoyl-phosphatidylserine decarboxylase (rxn10234_c0), EC 4.1.1.65
   2 H+ + Diisotetradecanoylphosphatidylserine <=> CO2 + Diisotetradecanoylphosphatidylethanolamine  (cytosol)
   Genes: OWEHO_RS07725

46. isotetradecanoyl-Diacylglycerol kinase (rxn10255_c0), EC 2.7.1.107
   ATP + 1,2-Diisotetradecanoyl-sn-glycerol <=> ADP + 1,2-diisotetradecanoyl-sn-glycerol 3-phosphate  (cytosol)
   Genes: OWEHO_RS00470

47. isotetradecanoyl-glycerol-3-phosphate O-acyltransferase (rxn10207_c0), EC 2.3.1.15
   Glycerol-3-phosphate + fa1coa => CoA + 1-isotetradecanoyl-sn-glycerol 3-phosphate  (cytosol)
   Genes: OWEHO_RS06445 and OWEHO_RS10820

48. 15-methyl-hexa-decanoyl-ACP:[acyl-carrier-protein] transferase (rxn05454_c0), EC 2.3.1.0
   CoA + 2 H+ + 15-methyl-hexa-decanoyl-ACP <=> fa11coa + ACP  (cytosol)
   Genes: OWEHO_RS09205

49. isoheptadecanoyl-glycerol-3-phosphate O-acyltransferase (rxn10205_c0), EC 2.3.1.15
   Glycerol-3-phosphate + fa11coa => CoA + 1-isoheptadecanoyl-sn-glycerol 3-phosphate  (cytosol)
   Genes: OWEHO_RS06445 and OWEHO_RS10820

50. isoheptadecanoyl-1-acylglycerol-3-phosphate O-acyltransferase (rxn10214_c0), EC 2.3.1.51
   fa11coa + 1-isoheptadecanoyl-sn-glycerol 3-phosphate => CoA + H+ + 1,2-diisoheptadecanoyl-sn-glycerol 3-phosphate  (cytosol)
   Genes: OWEHO_RS10780 and OWEHO_RS00850 and OWEHO_RS05960

51. isoheptadecanoyl-Diacylglycerol kinase (rxn10253_c0), EC 2.7.1.107
   ATP + 1,2-Diisoheptadecanoyl-sn-glycerol <=> ADP + 1,2-diisoheptadecanoyl-sn-glycerol 3-phosphate  (cytosol)
   Genes: OWEHO_RS00470

52. isoheptadecanoyl-phosphatidate cytidylyltransferase (rxn10220_c0), EC 2.7.7.41
   CTP + 1,2-diisoheptadecanoyl-sn-glycerol 3-phosphate <=> PPi + H+ + CDP-1,2-diisoheptadecanoylglycerol  (cytosol)
   Genes: OWEHO_RS07720

53. isoheptadecanoyl-CDPdiacylglycerol-serine O-phosphatidyltransferase (rxn10226_c0), EC 2.7.8.8
   L-Serine + CDP-1,2-diisoheptadecanoylglycerol => CMP + 2 H+ + Diisoheptadecanoylphosphatidylserine  (cytosol)
   Genes: OWEHO_RS08045

54. isoheptadecanoyl-phosphatidylserine decarboxylase (rxn10232_c0), EC 4.1.1.65
   2 H+ + Diisoheptadecanoylphosphatidylserine <=> CO2 + Diisoheptadecanoylphosphatidylethanolamine  (cytosol)
   Genes: OWEHO_RS07725

55. isoheptadecanoyl-CDPdiacylglycerol:sn-glycerol-3-phosphate 3-phosphatidyltransferase (rxn10259_c0), EC 2.7.8.5
   Glycerol-3-phosphate + CDP-1,2-diisoheptadecanoylglycerol => CMP + Diisoheptadecanoylphosphatidylglycerophosphate  (cytosol)

56. isoheptadecanoyl-Phosphatidylglycerophosphate phosphohydrolase (rxn10265_c0), EC 3.1.3.27
   H2O + Diisoheptadecanoylphosphatidylglycerophosphate => Phosphate + H+ + Diisoheptadecanoylphosphatidylglycerol  (cytosol)

57. isoheptadecanoyl-cardiolipin synthase (rxn10337_c0)
   2 Diisoheptadecanoylphosphatidylglycerol => Glycerol + Isoheptadecanoylcardiolipin (B. subtilis)  (cytosol)

58. 14-methyl-pentadecanoyl-ACP:[acyl-carrier-protein] transferase (rxn05456_c0), EC 2.3.1.0
   CoA + 2 H+ + 14-methyl-pentadecanoyl-ACP <=> fa6coa + ACP  (cytosol)
   Genes: OWEHO_RS09205

59. isohexadecanoyl-1-acylglycerol-3-phosphate O-acyltransferase (rxn10219_c0), EC 2.3.1.51
   fa6coa + 1-isohexadecanoyl-sn-glycerol 3-phosphate => CoA + H+ + 1,2-diisohexadecanoyl-sn-glycerol 3-phosphate  (cytosol)
   Genes: OWEHO_RS10780 and OWEHO_RS00850 and OWEHO_RS05960

60. isohexadecanoyl-phosphatidate cytidylyltransferase (rxn10225_c0), EC 2.7.7.41
   CTP + 1,2-diisohexadecanoyl-sn-glycerol 3-phosphate <=> PPi + H+ + CDP-1,2-diisohexadecanoylglycerol  (cytosol)
   Genes: OWEHO_RS07720

61. isohexadecanoyl-CDPdiacylglycerol-serine O-phosphatidyltransferase (rxn10231_c0), EC 2.7.8.8
   L-Serine + CDP-1,2-diisohexadecanoylglycerol => CMP + 2 H+ + Diisohexadecanoylphosphatidylserine  (cytosol)
   Genes: OWEHO_RS08045

62. isohexadecanoyl-phosphatidylserine decarboxylase (rxn10237_c0), EC 4.1.1.65
   2 H+ + Diisohexadecanoylphosphatidylserine <=> CO2 + Diisohexadecanoylphosphatidylethanolamine  (cytosol)
   Genes: OWEHO_RS07725

63. isohexadecanoyl-Diacylglycerol kinase (rxn10258_c0), EC 2.7.1.107
   ATP + 1,2-Diisohexadecanoyl-sn-glycerol <=> ADP + 1,2-diisohexadecanoyl-sn-glycerol 3-phosphate  (cytosol)
   Genes: OWEHO_RS00470

64. isohexadecanoyl-glycerol-3-phosphate O-acyltransferase (rxn10210_c0), EC 2.3.1.15
   Glycerol-3-phosphate + fa6coa => CoA + 1-isohexadecanoyl-sn-glycerol 3-phosphate  (cytosol)
   Genes: OWEHO_RS06445 and OWEHO_RS10820

65. 3-methylbutanoyl-CoA:[acyl-carrier-protein] transferase (rxn05383_c0), EC 2.3.1.0
   Isovaleryl-CoA + ACP <=> CoA + H+ + isovaleryl-ACP  (cytosol)
   Genes: OWEHO_RS09205

66. 3-methylbutanoyl-ACP:malonyl-[acyl-carrier-protein] C-acyltransferase (decarboxylating) (rxn05384_c0), EC 2.3.1.0
   Malonyl-acyl-carrierprotein- + isovaleryl-ACP => CO2 + ACP + 5-methyl-3-oxo-hexanoyl-ACP  (cytosol)
   Genes: OWEHO_RS06015 and OWEHO_RS10815 and OWEHO_RS04355 and OWEHO_RS11640 and OWEHO_RS02735 and OWEHO_RS06730 and OWEHO_RS06000

67. 5-methyl-3-oxo-hexanoyl-ACP:NADP+ oxidoreductase (rxn05385_c0), EC 1.1.1.0
   NADPH + H+ + 5-methyl-3-oxo-hexanoyl-ACP <=> NADP + 5-methyl-3-hydroxy-hexanoyl-ACP  (cytosol)
   Genes: OWEHO_RS06005 and OWEHO_RS09300 and OWEHO_RS06020 and OWEHO_RS06740 and OWEHO_RS03435 and OWEHO_RS04350 and OWEHO_RS12300 and OWEHO_RS09330 and OWEHO_RS12355 and OWEHO_RS05970 and OWEHO_RS12855 and OWEHO_RS00350 and OWEHO_RS06120

68. 5-methyl-3-hydroxy-hexanoyl-ACP hydro-lyase (rxn05386_c0), EC 4.2.1.0
   5-methyl-3-hydroxy-hexanoyl-ACP => H2O + 5-methyl-trans-hex-2-enoyl-ACP  (cytosol)

69. 5-methyl-trans-hex-2-enoyl-ACP:NAD+ oxidoreductase (A-specific) (rxn05439_c0), EC 1.3.1.0
   NADH + H+ + 5-methyl-trans-hex-2-enoyl-ACP => NAD + 5-methyl-hexanoyl-ACP  (cytosol)
   Genes: OWEHO_RS04065 and OWEHO_RS09125

70. 5-methyl-hexanoyl-ACP:malonyl-[acyl-carrier-protein] C-acyltransferase (decarboxylating) (rxn05388_c0), EC 2.3.1.0
   Malonyl-acyl-carrierprotein- + 5-methyl-hexanoyl-ACP => CO2 + ACP + 7-methyl-3-oxo-octanoyl-ACP  (cytosol)
   Genes: OWEHO_RS06015 and OWEHO_RS10815 and OWEHO_RS04355 and OWEHO_RS11640 and OWEHO_RS02735 and OWEHO_RS06730 and OWEHO_RS06000

71. 7-methyl-3-oxo-octanoyl-ACP:NADP+ oxidoreductase (rxn05389_c0), EC 1.1.1.0
   NADPH + H+ + 7-methyl-3-oxo-octanoyl-ACP <=> NADP + 7-methyl-3-hydroxy-octanoyl-ACP  (cytosol)
   Genes: OWEHO_RS09300 and OWEHO_RS06005 and OWEHO_RS06020 and OWEHO_RS06740 and OWEHO_RS03435 and OWEHO_RS04350 and OWEHO_RS12300 and OWEHO_RS09330 and OWEHO_RS12355 and OWEHO_RS05970 and OWEHO_RS12855 and OWEHO_RS00350 and OWEHO_RS06120

72. 7-methyl-3-hydroxy-octanoyl-ACP hydro-lyase (rxn05390_c0), EC 4.2.1.0
   7-methyl-3-hydroxy-octanoyl-ACP => H2O + 7-methyl-trans-oct-2-enoyl-ACP  (cytosol)

73. 7-methyl-trans-oct-2-enoyl-ACP:NAD+ oxidoreductase (A-specific) (rxn05440_c0), EC 1.3.1.0
   NADH + H+ + 7-methyl-trans-oct-2-enoyl-ACP => NAD + 7-methyl-octanoyl-ACP  (cytosol)
   Genes: OWEHO_RS04065 and OWEHO_RS09125

74. 7-methyl-octanoyl-ACP:malonyl-[acyl-carrier-protein] C-acyltransferase (decarboxylating) (rxn05392_c0), EC 2.3.1.0
   Malonyl-acyl-carrierprotein- + 7-methyl-octanoyl-ACP => CO2 + ACP + 9-methyl-3-oxo-decanoyl-ACP  (cytosol)
   Genes: OWEHO_RS06015 and OWEHO_RS10815 and OWEHO_RS04355 and OWEHO_RS11640 and OWEHO_RS02735 and OWEHO_RS06730 and OWEHO_RS06000

75. 9-methyl-3-oxo-decanoyl-ACP:NADP+ oxidoreductase (rxn05393_c0), EC 1.1.1.0
   NADPH + H+ + 9-methyl-3-oxo-decanoyl-ACP <=> NADP + 9-methyl-3-hydroxy-decanoyl-ACP  (cytosol)
   Genes: OWEHO_RS09300 and OWEHO_RS06005 and OWEHO_RS06020 and OWEHO_RS06740 and OWEHO_RS03435 and OWEHO_RS04350 and OWEHO_RS12300 and OWEHO_RS09330 and OWEHO_RS12355 and OWEHO_RS05970 and OWEHO_RS12855 and OWEHO_RS00350 and OWEHO_RS06120

76. 9-methyl-3-hydroxy-decanoyl-ACP hydro-lyase (rxn05394_c0), EC 4.2.1.0
   9-methyl-3-hydroxy-decanoyl-ACP => H2O + 9-methyl-trans-dec-2-enoyl-ACP  (cytosol)

77. 9-methyl-trans-dec-2-enoyl-ACP:NAD+ oxidoreductase (A-specific) (rxn05441_c0), EC 1.3.1.0
   NADH + H+ + 9-methyl-trans-dec-2-enoyl-ACP => NAD + 9-methyl-decanoyl-ACP  (cytosol)
   Genes: OWEHO_RS04065 and OWEHO_RS09125

78. 9-methyl-decanoyl-ACP:malonyl-[acyl-carrier-protein] C-acyltransferase (decarboxylating) (rxn05396_c0), EC 2.3.1.0
   Malonyl-acyl-carrierprotein- + 9-methyl-decanoyl-ACP => CO2 + ACP + 11-methyl-3-oxo-dodecanoyl-ACP  (cytosol)
   Genes: OWEHO_RS06015 and OWEHO_RS10815 and OWEHO_RS04355 and OWEHO_RS11640 and OWEHO_RS02735 and OWEHO_RS06730 and OWEHO_RS06000

79. 11-methyl-3-oxo-dodecanoyl-ACP:NADP+ oxidoreductase (rxn05397_c0), EC 1.1.1.0
   NADPH + H+ + 11-methyl-3-oxo-dodecanoyl-ACP <=> NADP + 11-methyl-3-hydroxy-dodecanoyl-ACP  (cytosol)
   Genes: OWEHO_RS09300 and OWEHO_RS06005 and OWEHO_RS06020 and OWEHO_RS06740 and OWEHO_RS03435 and OWEHO_RS04350 and OWEHO_RS12300 and OWEHO_RS09330 and OWEHO_RS12355 and OWEHO_RS05970 and OWEHO_RS12855 and OWEHO_RS00350 and OWEHO_RS06120

80. 11-methyl-3-hydroxy-dodecanoyl-ACP hydro-lyase (rxn05398_c0), EC 4.2.1.0
   11-methyl-3-hydroxy-dodecanoyl-ACP => H2O + 11-methyl-trans-dodec-2-enoyl-ACP  (cytosol)

81. 11-methyl-trans-dodec-2-enoyl-ACP:NAD+ oxidoreductase (A-specific) (rxn05442_c0), EC 1.3.1.0
   NADH + H+ + 11-methyl-trans-dodec-2-enoyl-ACP => NAD + 11-methyl-dodecanoyl-ACP  (cytosol)
   Genes: OWEHO_RS04065 and OWEHO_RS09125

82. 11-methyl-dodecanoyl-ACP:malonyl-[acyl-carrier-protein] C-acyltransferase (decarboxylating) (rxn05400_c0), EC 2.3.1.0
   Malonyl-acyl-carrierprotein- + 11-methyl-dodecanoyl-ACP => CO2 + ACP + 13-methyl-3-oxo-tetra-decanoyl-ACP  (cytosol)
   Genes: OWEHO_RS06015 and OWEHO_RS10815 and OWEHO_RS04355 and OWEHO_RS11640 and OWEHO_RS02735 and OWEHO_RS06730 and OWEHO_RS06000

83. 13-methyl-3-oxo-tetra-decanoyl-ACP:NADP+ oxidoreductase (rxn05401_c0), EC 1.1.1.0
   NADPH + H+ + 13-methyl-3-oxo-tetra-decanoyl-ACP <=> NADP + 13-methyl-3-hydroxy-tetra-decanoyl-ACP  (cytosol)
   Genes: OWEHO_RS09300 and OWEHO_RS06005 and OWEHO_RS06020 and OWEHO_RS06740 and OWEHO_RS03435 and OWEHO_RS04350 and OWEHO_RS12300 and OWEHO_RS09330 and OWEHO_RS12355 and OWEHO_RS05970 and OWEHO_RS12855 and OWEHO_RS00350 and OWEHO_RS06120

84. 13-methyl-3-hydroxy-tetra-decanoyl-ACP hydro-lyase (rxn05402_c0), EC 4.2.1.0
   13-methyl-3-hydroxy-tetra-decanoyl-ACP => H2O + 13-methyl-trans-tetra-dec-2-enoyl-ACP  (cytosol)

85. 13-methyl-trans-tetra-dec-2-enoyl-ACP:NAD+ oxidoreductase (A-specific) (rxn05443_c0), EC 1.3.1.0
   NADH + H+ + 13-methyl-trans-tetra-dec-2-enoyl-ACP => NAD + 13-methyl-tetra-decanoyl-ACP  (cytosol)
   Genes: OWEHO_RS04065 and OWEHO_RS09125

86. 13-methyl-tetra-decanoyl-ACP:malonyl-[acyl-carrier-protein] C-acyltransferase (decarboxylating) (rxn05404_c0), EC 2.3.1.0
   Malonyl-acyl-carrierprotein- + 13-methyl-tetra-decanoyl-ACP => CO2 + ACP + 15-methyl-3-oxo-hexa-decanoyl-ACP  (cytosol)
   Genes: OWEHO_RS06015 and OWEHO_RS10815 and OWEHO_RS04355 and OWEHO_RS11640 and OWEHO_RS02735 and OWEHO_RS06730 and OWEHO_RS06000

87. 15-methyl-3-oxo-hexa-decanoyl-ACP:NADP+ oxidoreductase (rxn05405_c0), EC 1.1.1.0
   NADPH + H+ + 15-methyl-3-oxo-hexa-decanoyl-ACP <=> NADP + 15-methyl-3-hydroxy-hexa-decanoyl-ACP  (cytosol)
   Genes: OWEHO_RS06005 and OWEHO_RS09300 and OWEHO_RS06020 and OWEHO_RS06740 and OWEHO_RS03435 and OWEHO_RS12300 and OWEHO_RS04350 and OWEHO_RS09330 and OWEHO_RS12355 and OWEHO_RS05970 and OWEHO_RS12855 and OWEHO_RS00350 and OWEHO_RS06120

88. 15-methyl-3-hydroxy-hexa-decanoyl-ACP hydro-lyase (rxn05406_c0), EC 4.2.1.0
   15-methyl-3-hydroxy-hexa-decanoyl-ACP => H2O + 15-methyl-trans-hexa-dec-2-enoyl-ACP  (cytosol)

89. 15-methyl-trans-hexa-dec-2-enoyl-ACP:NAD+ oxidoreductase (A-specific) (rxn05444_c0), EC 1.3.1.0
   NADH + H+ + 15-methyl-trans-hexa-dec-2-enoyl-ACP => NAD + 15-methyl-hexa-decanoyl-ACP  (cytosol)
   Genes: OWEHO_RS04065 and OWEHO_RS09125

90. 4-methyl-3-oxo-pentanoyl-ACP:NADP+ oxidoreductase (rxn05410_c0), EC 1.1.1.0
   NADPH + H+ + 4-methyl-3-oxo-pentanoyl-ACP <=> NADP + 4-methyl-3-hydroxy-pentanoyl-ACP  (cytosol)
   Genes: OWEHO_RS09300 and OWEHO_RS06005 and OWEHO_RS06020 and OWEHO_RS06740 and OWEHO_RS03435 and OWEHO_RS12300 and OWEHO_RS04350 and OWEHO_RS09330 and OWEHO_RS12355 and OWEHO_RS05970 and OWEHO_RS12855 and OWEHO_RS00350 and OWEHO_RS06120

91. 4-methyl-3-oxo-hexanoyl-ACP:NADP+ oxidoreductase (rxn05360_c0), EC 1.1.1.0
   NADPH + H+ + 4-methyl-3-oxo-hexanoyl-ACP <=> NADP + 4-methyl-3-hydroxy-hexanoyl-ACP  (cytosol)
   Genes: OWEHO_RS09300 and OWEHO_RS06005 and OWEHO_RS06020 and OWEHO_RS06740 and OWEHO_RS03435 and OWEHO_RS04350 and OWEHO_RS12300 and OWEHO_RS09330 and OWEHO_RS12355 and OWEHO_RS05970 and OWEHO_RS12855 and OWEHO_RS00350 and OWEHO_RS06120

92. 4-methyl-3-hydroxy-hexanoyl-ACP hydro-lyase (rxn05361_c0), EC 4.2.1.0
   4-methyl-3-hydroxy-hexanoyl-ACP => H2O + 4-methyl-trans-hex-2-enoyl-ACP  (cytosol)

93. 4-methyl-trans-hex-2-enoyl-ACP:NAD+ oxidoreductase (A-specific) (rxn05433_c0), EC 1.3.1.0
   NADH + H+ + 4-methyl-trans-hex-2-enoyl-ACP => NAD + 4-methyl-hexanoyl-ACP  (cytosol)
   Genes: OWEHO_RS04065 and OWEHO_RS09125

94. 4-methyl-hexanoyl-ACP:malonyl-[acyl-carrier-protein] C-acyltransferase (decarboxylating) (rxn05363_c0), EC 2.3.1.0
   Malonyl-acyl-carrierprotein- + 4-methyl-hexanoyl-ACP => CO2 + ACP + 6-methyl-3-oxo-octanoyl-ACP  (cytosol)
   Genes: OWEHO_RS06015 and OWEHO_RS10815 and OWEHO_RS04355 and OWEHO_RS11640 and OWEHO_RS02735 and OWEHO_RS06730 and OWEHO_RS06000

95. 6-methyl-3-oxo-octanoyl-ACP:NADP+ oxidoreductase (rxn05364_c0), EC 1.1.1.0
   NADPH + H+ + 6-methyl-3-oxo-octanoyl-ACP <=> NADP + 6-methyl-3-hydroxy-octanoyl-ACP  (cytosol)
   Genes: OWEHO_RS06005 and OWEHO_RS09300 and OWEHO_RS06020 and OWEHO_RS06740 and OWEHO_RS03435 and OWEHO_RS12300 and OWEHO_RS04350 and OWEHO_RS09330 and OWEHO_RS12355 and OWEHO_RS05970 and OWEHO_RS12855 and OWEHO_RS00350 and OWEHO_RS06120